One subsystem of iCN718 strain model 470.2674, a genome-scale metabolic model of Acinetobacter baumannii strain 470.2674: 9 reactions and 15 genes.

reaction | equation | compartment | EC | gene rule | PMID
TAM2 | Dodecanoyl-ACP + Flavin adenine dinucleotide reduced + O2 ⇌ Acyl carrier protein + Beta hydroxy dodecanoic acid + Flavin adenine dinucleotide oxidized | cytosol | - | ABAYE2014 | -
TAM1 | Dodecanoyl-ACP + O2 + Rubredoxin reduced ⇌ Acyl carrier protein + Beta hydroxy dodecanoic acid + Rubredoxin oxidized | cytosol | - | ABAYE2014 | -
TAM3 | O2 + Rubredoxin reduced + Tetradecanoyl-ACP ⇌ Acyl carrier protein + Beta hydroxy tetradecanoic acid + Rubredoxin oxidized | cytosol | - | ABAYE2014 | -
TAM4 | Flavin adenine dinucleotide reduced + O2 + Tetradecanoyl-ACP ⇌ Acyl carrier protein + Beta hydroxy tetradecanoic acid + Flavin adenine dinucleotide oxidized | cytosol | - | ABAYE2014 | -
Rubredoxin oxidoreductase | Nicotinamide adenine dinucleotide - reduced + 2 Rubredoxin oxidized ⇌ H+ + Nicotinamide adenine dinucleotide + 2 Rubredoxin reduced | cytosol | - | (ABAYE1067 or ABAYE2799) or ABAYE2843 | -
TAM5 | Alkane + O2 + Rubredoxin reduced ⇌ Primary alcohol + Rubredoxin oxidized | cytosol | - | ABAYE2014 | -
ALCDHYD | Nicotinamide adenine dinucleotide + Primary alcohol ⇌ Aldehyde + Nicotinamide adenine dinucleotide - reduced | cytosol | - | ABAYE0763 or ABAYE1463 or ABAYE1522 or ABAYE1861 or p2ABAYE0004 or p3ABAYE0020 or p3ABAYE0024 | -
ALDDHYD | Aldehyde + Nicotinamide adenine dinucleotide ⇌ 0.041 Beta hydroxy dodecanoic acid + 0.015 Decanoic acid + 0.048 Dodecanoic acid + 0.017 Heptadecanoic acid + 0.016 Heptadecenoic acid + 0.281 Hexadecanoic acid + 0.192 Hexadecenoic acid + Nicotinamide adenine dinucleotide - reduced + 0.008 Octadecanoic acid + 0.375 Octadecenoic acid + 0.003 Pentadecanoic acid + 0.003 Tetradecanoic acid | cytosol | - | ABAYE1028 or ABAYE1460 or ABAYE2333 or ABAYE2837 | -
FDR | Nicotinamide adenine dinucleotide phosphate - reduced + Rubredoxin oxidized ⇌ H+ + Nicotinamide adenine dinucleotide phosphate + Rubredoxin reduced | cytosol | - | ABAYE2843 | -

Genes: ABAYE1067, ABAYE2799, ABAYE2843, ABAYE2014, ABAYE0763, ABAYE1463, ABAYE1522, ABAYE1861, p2ABAYE0004, p3ABAYE0020, p3ABAYE0024, ABAYE1028, ABAYE1460, ABAYE2333, ABAYE2837

Subsystem: Fatty acid metabolism